Reactions with no subsystem in Buchnera aphidicola subsp. Acyrthosiphon pisum (strain Tuc7)
Subsystem of Path2Models BMID000000141892, a genome-scale metabolic model of Buchnera aphidicola subsp. Acyrthosiphon pisum (strain Tuc7). It holds 99 reactions and 112 genes.

1. O3-acetyl-L-serine:thiosulfate 2-amino-2-carboxyethyltransferase (reducing, L-cysteine-forming) (MNXR15807_i), EC 2.5.1.47, 2.5.1.49, 4.2.99.8
   H(+) + thioredoxin + trioxidosulfanidosulfate(1-) + O-acetyl-L-serine zwitterion ⇌ thioredoxin disulfide + acetate + L-cysteine zwitterion + HSO(3)(-)  (intracellular)
   Genes: BUAPTUC7_066
   KEGG R04859

2. 2'-Deoxyribonucleoside diphosphate:oxidized-thioredoxin 2'-oxidoreductase (MNXR7457_i), EC 1.17.4.1
   thioredoxin + ribonucleoside diphosphate ⇌ thioredoxin disulfide + H2O + 2'-deoxyribonucleoside diphosphate  (intracellular)
   Genes: MetaCyc_BU178_MONOMER or MetaCyc_BU179_MONOMER
   KEGG R04294

3. 2-Acetolactate pyruvate-lyase (carboxylating) (MNXR56370_i), EC 2.2.1.6
   pyruvate + 2-Hydroxyethyl-ThPP ⇌ H(+) + 2-acetyllactate + Thiamine diphosphate  (intracellular)
   Genes: BUAPTUC7_223 or BUAPTUC7_224
   KEGG R03050, R04672

4. HYPXPRIBOSYLTRAN-RXN
   hypoxanthine + 5-phosphoribosyl diphosphate ⇌ IMP(2-) + diphosphate(3-)  (intracellular)
   Genes: MetaCyc_BU195_MONOMER

5. RXN0-277
   2-C-methyl-D-erythritol 4-phosphate(2-) + CTP(3-) ⇌ 4-diphosphocytidyl-2-C-methylerythritol: C14H25N3O14P2 + diphosphate(3-)  (intracellular)
   Genes: MetaCyc_BU420_MONOMER

6. RXN-4543
   a tRNA: + Dimethylallyl diphosphate ⇌ prenyl-tRNA: + diphosphate(3-)  (intracellular)
   Genes: MetaCyc_BU569_MONOMER

7. RXN-6605
   Farnesyl diphosphate + 8 Isopentenyl diphosphate ⇌ 8 diphosphate(3-) + Undecaprenyl diphosphate  (intracellular)
   Genes: MetaCyc_BU236_MONOMER

8. TRNA-ISOPENTENYLTRANSFERASE-RXN
   a tRNA: + Isopentenyl diphosphate ⇌ a tRNA containing N6-dimethylallyladenosine + diphosphate(3-)  (intracellular)
   Genes: MetaCyc_BU569_MONOMER

9. MNXR64217_i, EC 2.5.1.-
   diphosphate(3-) + a di-trans, poly-cis-polyisoprenyl diphosphate ⇌ a di-trans, poly-cis-polyisoprenyl diphosphate + Isopentenyl diphosphate  (intracellular)

10. DECAPCISTRANSFER-RXN
   di-trans,poly-cis-decaprenyl diphosphate: C50H84O7P2 + Isopentenyl diphosphate ⇌ diphosphate(3-) + di-trans,poly-cis-undecaprenyl diphosphate: C55H92O7P2  (intracellular)
   Genes: MetaCyc_BU236_MONOMER

11. Deoxynucleoside triphosphate:DNA deoxynucleotidyltransferase (MNXR59141_i), EC 2.7.7.31, 2.7.7.49, 2.7.7.7
   2'-deoxyribonucleoside triphosphate + DNA ⇌ diphosphate(3-) + DNA  (intracellular)
   Genes: MetaCyc_BU011_MONOMER or MetaCyc_BU238_MONOMER or MetaCyc_BU248_MONOMER or MetaCyc_BU354_MONOMER or MetaCyc_BU431_MONOMER or MetaCyc_BU445_MONOMER or MetaCyc_BU481_MONOMER
   KEGG R00379

12. MNXR36846_i, EC 3.1.11.2
   DNA ⇌ DNA + a nucleoside monophosphate  (intracellular)
   Genes: MetaCyc_BU455_MONOMER or MetaCyc_BU454_MONOMER or MetaCyc_BU453_MONOMER

13. MNXR36848_i, EC 3.1.13.1
   a nucleoside monophosphate ⇌ RNase II degradation substrate mRNA  (intracellular)
   Genes: MetaCyc_BU266_MONOMER

14. MNXR61938_i, EC 6.5.1.2
   DNA + NAD(+) + (deoxynucleotides)(m) ⇌ AMP + beta-nicotinamide D-ribonucleotide + (deoxynucleotides)(m)  (intracellular)
   Genes: MetaCyc_BU067_MONOMER

15. MNXR14612_i, EC 2.7.7.48, 2.7.7.6
   diphosphate(3-) + RNA ⇌ RNA + ribonucleoside triphosphate  (intracellular)
   Genes: MetaCyc_BU025_MONOMER or MetaCyc_BU033_MONOMER or MetaCyc_BU034_MONOMER or MetaCyc_BU499_MONOMER

16. MNXR17217_i, EC 2.7.7.56, 2.7.7.8
   RNA + ribonucleoside diphosphate ⇌ RNA + phosphate  (intracellular)
   Genes: MetaCyc_BU373_MONOMER

17. TRNA-ADENYLYLTRANSFERASE-RXN
   a tRNA: + ATP ⇌ a tRNA containing a 3' CCA end + a tRNA: + diphosphate(3-)  (intracellular)
   Genes: MetaCyc_BU061_MONOMER

18. diphosphate phosphohydrolase (MNXR4373_i), EC 3.6.1.1
   H(+) + 2 phosphate ⇌ diphosphate(3-) + H2O  (intracellular)
   Genes: MetaCyc_BU088_MONOMER
   KEGG R00004

19. TRNA-GUANINE-N1--METHYLTRANSFERASE-RXN
   a tRNA: + S-adenosyl-L-methionine ⇌ S-adenosyl-L-homocysteine + tRNA containing N1-methylguanine:  (intracellular)
   Genes: MetaCyc_BU396_MONOMER

20. RRNA-ADENINE-N6--METHYLTRANSFERASE-RXN
   an rRNA: + RRNA + S-adenosyl-L-methionine ⇌ S-adenosyl-L-homocysteine + RRNA CONTAINING N6-METHYLADENINE  (intracellular)
   Genes: MetaCyc_BU141_MONOMER

21. UROPORIIIMETHYLTRANS-RXN
   2 S-adenosyl-L-methionine + uroporphyrin III ⇌ 2 S-adenosyl-L-homocysteine + sirohydrochlorin  (intracellular)

22. 2.1.1.61-RXN (_2.1.1.61-RXN)
   a tRNA: + S-adenosyl-L-methionine ⇌ S-adenosyl-L-homocysteine + tRNA containing 5-methylaminomethyl-2-thiouridylate  (intracellular)
   Genes: MetaCyc_BU261_MONOMER

23. RXN-5656
   S-adenosyl-L-homocysteine + H2O ⇌ adenosine + homocysteine zwitterion  (intracellular)
   Genes: MetaCyc_MONOMER_5659

24. RXN-6301
   5-methyltetrahydrofolate(2-) + homocysteine zwitterion ⇌ (6S)-5,6,7,8-tetrahydrofolate + L-methionine zwitterion  (intracellular)
   Genes: MetaCyc_BU030_MONOMER

25. MNXR24120_i, EC 2.4.99.17
   2 H(+) + an epoxyqueuosine34 in tRNA + adenine + L-methionine zwitterion ⇌ a 7-aminomethyl-7-deazaguanosine34 in tRNA + S-adenosyl-L-methionine  (intracellular)
   Genes: MetaCyc_BU132_MONOMER

26. MNXR63990_i, EC 2.8.1.8
   2 5'-deoxyadenosine + 2 L-methionine zwitterion + a [lipoyl-carrier protein] N6-lipoyl-L-lysine ⇌ 2 S-adenosyl-L-methionine + a [lipoyl-carrier protein] N6-octanoyl-L-lysine + 2 hydrogen sulfide  (intracellular)
   Genes: MetaCyc_BU269_MONOMER

27. MNXR63989_i, EC 2.3.1.181
   an octanoyl-[acp] + lipoylprotein ⇌ a [lipoyl-carrier protein] N6-octanoyl-L-lysine + holo-[acyl-carrier protein]  (intracellular)
   Genes: MetaCyc_BU268_MONOMER

28. MNXR47463_i, EC 2.3.1.41
   CO(2) + an acetoacetyl-[acp] + holo-[acyl-carrier protein] ⇌ acetyl-[acyl-carrier protein] + a malonyl-[acp]  (intracellular)
   Genes: MetaCyc_BU092_MONOMER

29. MNXR36837_i, EC 2.3.1.41
   CO(2) + a 3-oxoacyl-[acp] + holo-[acyl-carrier protein] ⇌ a 2,3,4-saturated fatty acyl-[acp] + a malonyl-[acp]  (intracellular)
   Genes: MetaCyc_BU092_MONOMER

30. MNXR20330_i, EC 1.3.1.9
   H(+) + NADH(2-) + a trans-2-enoyl-[acyl-carrier protein] ⇌ a 2,3,4-saturated fatty acyl-[acp] + NAD(+)  (intracellular)
   Genes: MetaCyc_BU265_MONOMER

31. pyruvate:NAD+ 2-oxidoreductase (CoA-acetylating) (MNXR4132_i), EC 1.2.1.-, 1.2.1.51, 1.2.4.1, 1.8.1.4, 2.3.1.12
   CoA + pyruvate + NAD(+) ⇌ NADH(2-) + CO(2) + acetyl-CoA(4-)  (intracellular)
   Genes: BUAPTUC7_204 or BUAPTUC7_205 or BUAPTUC7_206 or MetaCyc_BU205_MONOMER or MetaCyc_BU206_MONOMER or MetaCyc_BU207_MONOMER
   KEGG R00209

32. GLUCOSAMINE1PACETYL-RXN
   alpha-D-glucosamine 1-phosphate(1-) + acetyl-CoA(4-) ⇌ N-acetyl-alpha-D-glucosamine 1-phosphate(2-) + CoA  (intracellular)
   Genes: MetaCyc_BU027_MONOMER

33. MNXR24111_i, EC 2.3.1.12
   CoA + a [pyruvate dehydrogenase E2 protein] N6-S-acetyldihydrolipoyl-L-lysine ⇌ a [pyruvate dehydrogenase E2 protein] N6-dihydrolipoyl-L-lysine + acetyl-CoA(4-)  (intracellular)
   Genes: MetaCyc_BU206_MONOMER

34. MNXR24110_i, EC 1.8.1.4
   H(+) + NADH(2-) + a [pyruvate dehydrogenase E2 protein] N6-lipoyl-L-lysine ⇌ a [pyruvate dehydrogenase E2 protein] N6-dihydrolipoyl-L-lysine + NAD(+)  (intracellular)
   Genes: MetaCyc_BU207_MONOMER

35. 2-Oxoglutarate dehydrogenase complex (MNXR595_i), EC 1.2.1.52, 1.2.4.2, 1.8.1.4, 2.3.1.61
   CoA + 2-oxoglutarate + NAD(+) ⇌ NADH(2-) + CO(2) + succinyl-CoA(5-)  (intracellular)
   Genes: BUAPTUC7_206 or BUAPTUC7_297 or BUAPTUC7_298
   KEGG R08549

36. 2-oxoglutarate:[dihydrolipoyllysine-residue succinyltransferase]-lipoyllysine 2-oxidoreductase (decarboxylating, acceptor-succinylating) (MNXR48458_i), EC 1.2.4.2
   2 H(+) + 2-oxoglutarate + Enzyme N6-(lipoyl)lysine ⇌ CO(2) + [Dihydrolipoyllysine-residue succinyltransferase] S-succinyldihydrolipoyllysine  (intracellular)
   Genes: BUAPTUC7_206 or BUAPTUC7_297 or BUAPTUC7_298
   KEGG R01700

37. MNXR61625_i
   CoA + 2-oxoglutarate + NAD(+) ⇌ NADH(2-) + CO(2) + succinyl-CoA  (intracellular)
   Genes: MetaCyc_BU207_MONOMER or MetaCyc_BU302_MONOMER or MetaCyc_BU303_MONOMER

38. MNXR63852_i, EC 2.3.1.61
   H(+) + a [2-oxoglutarate dehydrogenase E2 protein] N6-dihydrolipoyl-L-lysine + succinyl-CoA ⇌ CoA + a [2-oxoglutarate dehydrogenase E2 protein] N6-S-succinyldihydrolipoyl-L-lysine  (intracellular)
   Genes: MetaCyc_BU303_MONOMER

39. MNXR19607_i, EC 1.2.4.2
   2 H(+) + a [2-oxoglutarate dehydrogenase E2 protein] N6-lipoyl-L-lysine + 2-oxoglutarate ⇌ a [2-oxoglutarate dehydrogenase E2 protein] N6-S-succinyldihydrolipoyl-L-lysine + CO(2)  (intracellular)
   Genes: MetaCyc_BU302_MONOMER

40. MNXR24112_i, EC 1.2.4.1
   H(+) + pyruvate + a [pyruvate dehydrogenase E2 protein] N6-lipoyl-L-lysine ⇌ CO(2) + a [pyruvate dehydrogenase E2 protein] N6-S-acetyldihydrolipoyl-L-lysine  (intracellular)
   Genes: MetaCyc_BU205_MONOMER

41. MNXR22552_i, EC 1.1.1.-
   NADH(2-) + CO(2) + D-ribulose 5-phosphate(2-) ⇌ 6-phosphonatooxy-D-gluconate + NAD(+)  (intracellular)

42. L-Histidinol:NAD+ oxidoreductase (MNXR2968_i), EC 1.1.1.23
   3 H(+) + 2 NADH(2-) + L-histidine zwitterion ⇌ L-histidinol(1+) + H2O + 2 NAD(+)  (intracellular)
   Genes: BUAPTUC7_099
   KEGG R01158

43. MNXR62045_i, EC 1.6.5.3
   5 H(+) + NADH(2-) + L-glutamine residue ⇌ 4 H(+) + an ubiquinol + NAD(+)  (intracellular)
   Genes: MetaCyc_BU164_MONOMER or MetaCyc_BU166_MONOMER or MetaCyc_BU165_MONOMER or MetaCyc_BU163_MONOMER or MetaCyc_BU162_MONOMER or MetaCyc_BU161_MONOMER or MetaCyc_BU160_MONOMER or MetaCyc_BU159_MONOMER or MetaCyc_BU158_MONOMER or MetaCyc_BU157_MONOMER or MetaCyc_BU156_MONOMER or MetaCyc_BU155_MONOMER or MetaCyc_BU154_MONOMER

44. MNXR37190_i, EC 1.1.1.17
   H(+) + NADH(2-) + beta-D-fructofuranose 6-phosphate(2-) ⇌ NAD(+) + D-mannitol 1-phosphate  (intracellular)
   Genes: MetaCyc_BU571_MONOMER

45. MNXR61936_i, EC 1.3.1.76
   2 H(+) + NADH(2-) + sirohydrochlorin ⇌ H(+) + precorrin-2(7-) + NAD(+)  (intracellular)

46. Dihydrolipoamide:NAD+ oxidoreductase (MNXR55548_i), EC 1.8.1.4
   H(+) + NADH(2-) + lipoamide ⇌ (R)-dihydrolipoamide + NAD(+)  (intracellular)
   Genes: MetaCyc_BU207_MONOMER
   KEGG R01698

47. MNXR55828_i, EC 2.3.1.12
   (R)-dihydrolipoamide + acetyl-CoA(4-) ⇌ CoA + S-acetyldihydrolipoamide  (intracellular)
   Genes: MetaCyc_BU206_MONOMER

48. PYRUVATEDECARB-RXN
   lipoamide + pyruvate ⇌ S-acetyldihydrolipoamide + CO(2)  (intracellular)
   Genes: MetaCyc_BU205_MONOMER

49. RXN0-1146
   2-oxoglutarate + lipoamide ⇌ S-succinyl-dihydrolipoamide + CO(2)  (intracellular)
   Genes: MetaCyc_BU302_MONOMER

50. DIHYDLIPSUCCTRANS-RXN
   (R)-dihydrolipoamide + succinyl-CoA ⇌ CoA + S-succinyl-dihydrolipoamide  (intracellular)
   Genes: MetaCyc_BU303_MONOMER

51. MNXR62107_i, EC 1.8.1.-
   H2O + NAD(+) + a primary alcohol ⇌ H(+) + NADH(2-) + alkyl hydroperoxide  (intracellular)
   Genes: MetaCyc_BU182_MONOMER

52. RXN0-1131
   dihydrolipoate + NAD(+) ⇌ lipoate + NADH(2-) + H(+)  (intracellular)
   Genes: MetaCyc_BU207_MONOMER

53. MNXR64196_i, EC 2.3.1.117
   H2O + (S)-2,3,4,5-tetrahydrodipicolinate(2-) + succinyl-CoA ⇌ CoA + L-2-succinylamino-6-oxoheptanedioate(3-)  (intracellular)
   Genes: MetaCyc_BU229_MONOMER

54. MNXR49040_i, EC 2.8.1.6
   H(+) + biotin + 2 5'-deoxyadenosine + 2 L-methionine zwitterion + an unsulfurated sulfur acceptor ⇌ dethiobiotin(1-) + 2 S-adenosyl-L-methionine + S-sulfanyl-[acceptor]  (intracellular)
   Genes: MetaCyc_BU291_MONOMER

55. RXN-5984
   S-sulfanyl-[acceptor] + a sulfur donor: H2S + dethiobiotin(1-) ⇌ an unsulfurated sulfur acceptor + 9-mercaptodethiobiotin  (intracellular)
   Genes: MetaCyc_BU291_MONOMER

56. MNXR62026_i, EC 2.1.2.9
   (6S)-5,6,7,8-tetrahydrofolate + N-formylmethionyl-tRNA(fMet) ⇌ 10-formyltetrahydrofolate(2-) + L-methionyl-tRNA(fMet)  (intracellular)
   Genes: MetaCyc_BU497_MONOMER

57. RXN-6102
   (6S)-5,6,7,8-tetrahydrofolate + L-glutamate + ATP ⇌ THF-L-glutamate: C24H29N8O9 + ADP + phosphate  (intracellular)
   Genes: MetaCyc_BU167_MONOMER

58. RXN-6635
   Undecaprenyl diphosphate + H2O ⇌ all-trans-undecaprenyl phosphate + phosphate  (intracellular)
   Genes: MetaCyc_BU062_MONOMER

59. PHOSNACMURPENTATRANSLYS-RXN
   all-trans-undecaprenyl phosphate + UDP-N-acetylmuramoyl-L-alanyl-gamma-D-glutamyl-L-lysyl-D-alanyl-D-alanine(3-) ⇌ undecaprenyldiphosphonato-N-acetylmuramoyl-L-alanyl-D-gamma-glutamyl-L-lysyl-D-alanyl-D-alanine + UMP(2-)  (intracellular)
   Genes: MetaCyc_BU219_MONOMER

60. UMPKI-RXN
   ATP + UMP(2-) ⇌ ADP + UDP  (intracellular)
   Genes: MetaCyc_BU233_MONOMER

61. R142-RXN
   4-diphosphocytidyl-2-C-methylerythritol: C14H25N3O14P2 + ATP ⇌ 4-diphosphocytidyl-2-C-methylerythritol 2-phosphate: C14H26N3O17P3 + ADP  (intracellular)
   Genes: MetaCyc_BU170_MONOMER

62. PHOSGLUCOSAMINEMUT-RXN
   2-ammonio-2-deoxy-D-glucopyranose 6-phosphate(1-) ⇌ alpha-D-glucosamine 1-phosphate(1-)  (intracellular)
   Genes: MetaCyc_BU381_MONOMER

63. MNXR24146_i
   DNA with G-A mismatch ⇌ DNA with removed adenine mismatch leaving an AP site  (intracellular)
   Genes: MetaCyc_BU552_MONOMER

64. MNXR20356_i, EC 1.18.1.2
   H(+) + an oxidized flavodoxin + NADPH ⇌ a reduced flavodoxin + NADP(+)  (intracellular)
   Genes: MetaCyc_BU581_MONOMER

65. MNXR19616_i, EC 1.1.1.100
   H(+) + NADPH + a 3-oxoacyl-[acp] ⇌ NADP(+) + a (3R)-3-hydroxyacyl-[acyl-carrier protein]  (intracellular)
   Genes: MetaCyc_BU351_MONOMER

66. MNXR3146_i, EC 1.1.1.86
   H(+) + (S)-2-hydroxy-2-ethyl-3-oxobutanoate + NADPH ⇌ (2R,3R)-2,3-dihydroxy-3-methylpentanoate + NADP(+)  (intracellular)
   Genes: MetaCyc_BU599_MONOMER

67. MNXR63988_i, EC 1.17.4.-
   H2O + dGDP + an oxidized NrdH glutaredoxin-like protein ⇌ GDP(2-) + a reduced NrdH glutaredoxin-like protein  (intracellular)
   Genes: MetaCyc_BU178_MONOMER or MetaCyc_BU179_MONOMER

68. CYTOSOL-AMINOPEPTIDASE-RXN
   H2O + AMINOACYL-PEPTIDE ⇌ a peptide  (intracellular)
   Genes: MetaCyc_BU367_MONOMER

69. MNXR61786_i, EC 3.4.21.89
   H2O + a peptide with a leader sequence ⇌ a leader sequence + a peptide  (intracellular)
   Genes: MetaCyc_BU259_MONOMER

70. superoxide:superoxide oxidoreductase (MNXR4893_i), EC 1.15.1.1
   2 H(+) + 2 superoxide ⇌ hydrogen peroxide + dioxygen  (intracellular)
   Genes: MetaCyc_BU189_MONOMER
   KEGG R00275

71. CYT-UBIQUINOL-OXID-RXN
   ubiquinol-8: C49H78O4 + dioxygen ⇌ Ubiquinone-8 + 2 H2O  (intracellular)
   Genes: MetaCyc_BU472_MONOMER or MetaCyc_BU471_MONOMER or MetaCyc_BU470_MONOMER or MetaCyc_BU469_MONOMER

72. DIHYDROOROTOX-RXN
   dioxygen + (S)-dihydroorotate ⇌ hydrogen peroxide + orotate  (intracellular)
   Genes: MetaCyc_BU362_MONOMER

73. 1.7.99.5-RXN (_1.7.99.5-RXN)
   an oxidized electron acceptor + 5-methyltetrahydrofolate(2-) ⇌ AH2 + (6R)-5,10-methenyltetrahydrofolate  (intracellular)
   Genes: MetaCyc_BU046_MONOMER

74. MNXR2272_i
   H2O + (6R)-5,10-methenyltetrahydrofolate ⇌ H(+) + (6S)-5-formyltetrahydrofolate(2-)  (intracellular)
   Genes: MetaCyc_BU289_MONOMER

75. F6PTRANSKETOZRXN-RXN
   beta-D-fructofuranose 6-phosphate(2-) + D-glyceraldehyde 3-phosphate ⇌ D-xylulose 5-phosphate(2-) + D-erythrose 4-phosphate(2-)  (intracellular)
   Genes: MetaCyc_BU094_MONOMER

76. MNXR62082_i, EC 2.3.1.-
   phosphate + propanoyl-CoA ⇌ CoA + propanoyl phosphate  (intracellular)
   Genes: MetaCyc_BU176_MONOMER

77. MNXR62085_i, EC 2.4.2.29
   H(+) + queuine + a guanine34 in tRNA ⇌ guanine + queuosine at position 34 of a tRNA  (intracellular)
   Genes: MetaCyc_BU133_MONOMER

78. MNXR37222_i, EC 2.5.1.61
   4 H(+) + H2O + 4 porphobilinogen(1-) ⇌ 4 H(+) + 4 NH4(+) + hydroxymethylbilane  (intracellular)
   Genes: MetaCyc_BU591_MONOMER

79. HISCBACSU-RXN
   keto-phenylpyruvate + L-glutamate ⇌ L-phenylalanine + 2-oxoglutarate  (intracellular)
   Genes: MetaCyc_BU101_MONOMER

80. MNXR61873_i, EC 3.1.1.29
   H2O + N-substituted aminoacyl-tRNA ⇌ an N-substituted amino acid + polynucleotide  (intracellular)
   Genes: MetaCyc_BU190_MONOMER

81. MNXR19663_i, EC 3.1.26.3
   RNase III mRNA processing substrate ⇌ RNase III processing product mRNA + 2 a single-stranded RNA  (intracellular)
   Genes: MetaCyc_BU258_MONOMER

82. MNXR19665_i, EC 3.1.26.5
   a tRNA precursor with a 5' extension and a short 3' extension ⇌ a single-stranded RNA + a tRNA precursor with a short 3' extension  (intracellular)
   Genes: MetaCyc_BU014_MONOMER

83. RXN-5730
   adenosine 3',5'-bisphosphate: C10H15N5O10P2 + H2O ⇌ AMP + phosphate  (intracellular)
   Genes: MetaCyc_BU561_MONOMER

84. MNXR22733_i, EC 3.5.4.9
   5,10-methenyl-tetrahydropteroyl-[γ-Glu](n) + H2O ⇌ an N10-formyl-tetrahydrofolate  (intracellular)
   Genes: MetaCyc_BU486_MONOMER

85. MNXR37110_i, EC 6.3.2.17
   ATP + an N10-formyl-tetrahydrofolate + L-glutamate ⇌ ADP + an N10-formyl-tetrahydrofolate + phosphate  (intracellular)
   Genes: MetaCyc_BU167_MONOMER

86. MNXR61929_i, EC 4.1.99.3
   cyclobutadipyrimidine ⇌ DNA-Adjacent-Pyrimidines  (intracellular)
   Genes: MetaCyc_BU300_MONOMER

87. PSEUDOURIDYLATE-SYNTHASE-RXN
   D-ribose 5-phosphate + uracil ⇌ H2O + pseudouridine 5'-phosphate(2-)  (intracellular)
   Genes: MetaCyc_BU199_MONOMER or MetaCyc_BU348_MONOMER or MetaCyc_BU401_MONOMER

88. MNXR20028_i, EC 4.2.99.18
   a 3'-terminal unsaturated sugar + a 5'-phosphopolynucleotide ⇌ a DNA containing abasic site  (intracellular)
   Genes: MetaCyc_BU119_MONOMER

89. MNXR49336_i, EC 5.2.1.8
   peptidylproline (ω = 180) ⇌ peptidylproline (ω = 0)  (intracellular)
   Genes: MetaCyc_BU140_MONOMER or MetaCyc_BU478_MONOMER or MetaCyc_BU533_MONOMER

90. MNXR48354_i, EC 5.4.99.12
   a tRNA pseudouridine38-40 ⇌ a tRNA uridine38-40  (intracellular)
   Genes: MetaCyc_BU375_MONOMER

91. RXN-3742
   a folylpolyglutamate(n): + L-glutamate + ATP ⇌ a folylpolyglutamate(n+1): + phosphate + ADP  (intracellular)
   Genes: MetaCyc_BU167_MONOMER

92. MNXR22737_i, EC 6.3.2.-
   H(+) + (R)-pantothenate ⇌ beta-alanine zwitterion + (R)-pantolactone  (intracellular)
   Genes: MetaCyc_BU196_MONOMER

93. BIOMASS_REACTION
   glycine + L-tyrosine zwitterion + L-aspartate(1-) + L-lysinium(1+) + L-threonine zwitterion + L-isoleucine zwitterion + L-leucine zwitterion + L-valine zwitterion + L-argininium(1+) + L-asparagine zwitterion + glutamate(1-) + L-glutamine zwitterion + L-proline + L-histidine zwitterion + L-alanine zwitterion + L-serine + L-cysteine zwitterion + L-methionine zwitterion + L-phenylalanine + L-tryptophan zwitterion + AMP + GMP(3-) + CMP + UMP(2-) + dAMP + dGMP(2-) + dCMP(2-) + dTMP + glycogen + ATP → ADP + phosphate + biomass  (biomass)

94. MNXR61950_i, EC 2.7.1.69
   H2O + a [protein]-L-histidine + D-fructofuranose 1-phosphate(2-) ⇌ keto-D-fructose + 3'-phospho-L-histidine  (intracellular)
   Genes: MetaCyc_BU064_MONOMER or MetaCyc_BU356_MONOMER or MetaCyc_BU065_MONOMER or MetaCyc_BU063_MONOMER

95. MNXR62005_i, EC 2.7.1.69
   3'-phospho-L-histidine + alpha-lactose ⇌ lactose 6-phosphate + a [protein]-L-histidine  (intracellular)
   Genes: MetaCyc_BU064_MONOMER or MetaCyc_BU356_MONOMER or MetaCyc_BU065_MONOMER or MetaCyc_BU063_MONOMER

96. MNXR61610_i, EC 2.7.1.69
   sucrose + 3'-phospho-L-histidine ⇌ a [protein]-L-histidine + sugar phosphate  (intracellular)
   Genes: MetaCyc_BU064_MONOMER or MetaCyc_BU356_MONOMER or MetaCyc_BU065_MONOMER or MetaCyc_BU063_MONOMER

97. MNXR61613_i, EC 2.7.3.9
   pyruvate + 3'-phospho-L-histidine ⇌ a [protein]-L-histidine + phosphoenolpyruvate  (intracellular)
   Genes: MetaCyc_BU064_MONOMER

98. MNXR37108_i, EC 6.3.2.17
   a tetrahydrofolate-glutamate + ATP + L-glutamate ⇌ a tetrahydrofolate-glutamate + ADP + phosphate  (intracellular)
   Genes: MetaCyc_BU167_MONOMER

99. MNXR37935_i, EC 6.3.2.17
   a 5,10-methylene-tetrahydrofolate + ATP + L-glutamate ⇌ a 5,10-methylene-tetrahydrofolate + ADP + phosphate  (intracellular)
   Genes: MetaCyc_BU167_MONOMER